Pentose and glucuronate interconversions in Bifidobacterium thermacidophilum (metagenomic species pangenome msp_1099c)
Subsystem of Gut microbiome atlas model msp_1099c, a genome-scale metabolic model of Bifidobacterium thermacidophilum (metagenomic species pangenome msp_1099c). It holds 11 reactions.
The model file names no subsystems; reactions are grouped by the subsystem or pathway that their identifiers have in BiGG, VMH, KEGG or MetaCyc, so a group may be only a fragment of its pathway.

reaction | equation | compartment | EC | gene rule | PMID
rxn00213: UTP:alpha-D-glucose-1-phosphate uridylyltransferase | UTP + Glucose-1-phosphate <=> PPi + UDP-glucose | cytosol | 2.7.7.9 | - | -
rxn01042: D-xylose:NADP+ 1-oxidoreductase | NADP + Xylose <=> NADPH + H+ + D-Xylonolactone | cytosol | 1.1.1.179 | - | -
rxn01911: 3-Dehydro-L-gulonate:NAD+ 2-oxidoreductase | NADH + H+ + 2,3-Dioxo-L-gulonate => NAD + 3-Dehydro-L-gulonate | cytosol | 1.1.1.130 | - | -
rxn01912: 3-Dehydro-L-gulonate:NADP+ 2-oxidoreductase | NADPH + H+ + 2,3-Dioxo-L-gulonate => NADP + 3-Dehydro-L-gulonate | cytosol | 1.1.1.130 | - | -
rxn04941: D-arabinitol:NADP+ oxidoreductase | NADPH + H+ + D-Lyxulose => NADP + D-Lyxitol | cytosol | 1.1.1.287 | - | -
rxn04942: D-arabinitol:NADP+ oxidoreductase | NADP + D-Lyxitol <=> NADPH + H+ + D-Ribulose | cytosol | 1.1.1.287 | - | -
rxn05122 | H2O + Digalacturonate => 2 D-Galacturonate | cytosol | 3.2.1.67 | - | -
rxn01457: D-Galacturonate ketol-isomerase | D-Galacturonate <=> D-Tagaturonate | cytosol | 5.3.1.12 | - | -
rxn14014: UDPglucuronate beta-D-glucuronosyltransferase (acceptor-unspecific) | UDPglucuronate + ROH <=> UDP + Glucuronide | cytosol | 2.4.1.17 | - | -
rxn06005: beta-D-Glucuronoside glucuronosohydrolase | H2O + Glucuronide => Alcohol + Glucuronate | cytosol | 3.2.1.31 | - | -
rxn01080: D-Glucuronate ketol-isomerase | Glucuronate <=> D-Fructuronate | cytosol | 5.3.1.12 | - | -